Valine, leucine, and isoleucine metabolism in Campylobacter coli LMG 9853
Subsystem of AGORA2 Campylobacter coli LMG 9853, a genome-scale metabolic model of Campylobacter coli LMG 9853, version 2.01. It holds 23 reactions and 15 genes.

reaction | equation | compartment | EC | gene rule | PMID
DHAD1: dihydroxy-acid dehydratase (2,3-dihydroxy-3-methylbutanoate) | (R)-2,3-Dihydroxy-3-methylbutanoate → 3-methyl-2-oxobutanoate + Water | cytosol | 4.2.1.9 | 887307.3.468.peg | -
3MOBS: 3-methyl-2-oxobutanoate synthase | 3-Carboxy-3-hydroxy-4-methylpentanoate + Coenzyme A + proton ⇌ 3-methyl-2-oxobutanoate + Acetyl-CoA + Water | cytosol | 2.3.3.13, 4.1.3.12 | 887307.3.496.peg | -
VALTA: Valine Transaminase | 2-Oxoglutarate + L-valine ⇌ 3-methyl-2-oxobutanoate + L-glutamate | cytosol | 2.6.1.42, 2.6.1.6 | 887307.3.436_18.peg | -
ILETA: Isoleucine Transaminase | 2-Oxoglutarate + L-isoleucine ⇌ 3-methyl-2-oxopentanoate + L-glutamate | cytosol | 2.6.1.42 | 887307.3.436_18.peg | -
OIVD3: 2-oxoisovalerate dehydrogenase (acylating; 3-methyl-2-oxopentanoate) | 3-methyl-2-oxopentanoate + Coenzyme A + Nicotinamide adenine dinucleotide → 2-methylbutanoyl-CoA(4-) + Carbon dioxide + Nicotinamide adenine dinucleotide - reduced | cytosol | 1.2.1.25 | - | -
LEUTA: Leucine Transaminase | 2-Oxoglutarate + L-leucine ⇌ 4-methyl-2-oxopentanoate + L-glutamate | cytosol | 2.6.1.42, 2.6.1.6, 2.6.1.67 | 887307.3.436_18.peg | -
OIVD1r: 2-oxoisovalerate dehydrogenase (acylating; 4-methyl-2-oxopentaoate) | 4-methyl-2-oxopentanoate + Coenzyme A + Nicotinamide adenine dinucleotide ⇌ Carbon dioxide + Isovaleryl-CoA + Nicotinamide adenine dinucleotide - reduced | cytosol | 1.2.1.25 | - | -
IPMD2: (2R,3S)-3-methylmalate:NAD+ oxidoreductase | D-erythro-3-Methylmalate + Nicotinamide adenine dinucleotide → 2-Oxobutanoate + Carbon dioxide + Nicotinamide adenine dinucleotide - reduced | cytosol | - | 887307.3.497.peg | -
ACHBPL: (S)-2-Aceto-2-hydroxybutanoate pyruvate-lyase (carboxylating) | 2-Oxobutanoate + Hydroxy ethyl Thiamin diphosphate ⇌ (S)-2-Aceto-2-hydroxybutanoate + Thiamine diphosphate | cytosol | 2.2.1.6 | 887307.3.1504_7.peg or 887307.3.1505_6.peg | -
2AHBUTI: (S)-2-Aceto-2-hydroxybutanoate isomerase | (S)-2-Aceto-2-hydroxybutanoate ⇌ (R)-3-Hydroxy-3-methyl-2-oxopentanoate | cytosol | 1.1.1.86, 5.4.99.3 | (ilvC [WP_002776360.1] or CCO81_RS03295) or (ilvC [WP_002776360.1] or CCO81_RS03295) | -
23DHMPO: (R)-2,3-Dihydroxy-3-methylpentanoate:NADP+ oxidoreductase | (R)-2,3-Dihydroxy-3-methylpentanoate + Nicotinamide adenine dinucleotide phosphate ⇌ (R)-3-Hydroxy-3-methyl-2-oxopentanoate + proton + Nicotinamide adenine dinucleotide phosphate - reduced | cytosol | 1.1.1.86 | (ilvC [WP_002776360.1] or CCO81_RS03295) or (CCO81_RS03295 or ilvC [WP_002776360.1]) | -
KARA2: ketol-acid reductoisomerase (2-Acetolactate) | (S)-2-Aceto-2-hydroxybutanoate + proton + Nicotinamide adenine dinucleotide phosphate - reduced ⇌ (R)-2,3-Dihydroxy-3-methylpentanoate + Nicotinamide adenine dinucleotide phosphate | cytosol | 1.1.1.86 | 887307.3.1075.peg | -
DHAD2: Dihydroxy-acid dehydratase (2,3-dihydroxy-3-methylpentanoate) | (R)-2,3-Dihydroxy-3-methylpentanoate → 3-methyl-2-oxopentanoate + Water | cytosol | 4.2.1.9 | 887307.3.468.peg | -
ACLS_a: pyruvatethiamin diphosphate acetaldehydetransferase | proton + Pyruvate + Thiamine diphosphate → Carbon dioxide + Hydroxy ethyl Thiamin diphosphate | cytosol | 2.2.1.6 | (CCO81_RS01140 and (WP_002782017.1 or CCO81_RS01145)) or WP_002838580.1 | -
ACLS_b: 2-Acetolactate pyruvate-lyase (carboxylating) | (S)-2-Acetolactate + Thiamine diphosphate ⇌ Hydroxy ethyl Thiamin diphosphate + Pyruvate | cytosol | 2.2.1.6 | 887307.3.1504_7.peg or 887307.3.1505_6.peg | -
ACLS: acetolactate synthase | proton + 2 Pyruvate → (S)-2-Acetolactate + Carbon dioxide | cytosol | 2.2.1.6 | WP_002838580.1 | -
ALACI: (S)-2-Acetolactate isomerase | (S)-2-Acetolactate ⇌ 2-Oxo-3-hydroxyisovalerate | cytosol | 5.4.99.3, 1.1.1.86 | 887307.3.1075.peg | -
KARA3: ketol-acid reductoisomerase (2,3-dihydroxy-3-methylbutanoate) | (R)-2,3-Dihydroxy-3-methylbutanoate + Nicotinamide adenine dinucleotide phosphate ⇌ 2-Oxo-3-hydroxyisovalerate + proton + Nicotinamide adenine dinucleotide phosphate - reduced | cytosol | 1.1.1.86 | 887307.3.1075.peg | -
KARA1: ketol-acid reductoisomerase (2,3-dihydroxy-3-methylbutanoate) | (R)-2,3-Dihydroxy-3-methylbutanoate + Nicotinamide adenine dinucleotide phosphate ⇌ (S)-2-Acetolactate + proton + Nicotinamide adenine dinucleotide phosphate - reduced | cytosol | 1.1.1.86 | 887307.3.1075.peg | -
IPMDr: 3-isopropylmalate dehydrogenase (EC 1.1.1.85) | 3-Carboxy-2-hydroxy-4-methylpentanoate + Nicotinamide adenine dinucleotide ⇌ 3-Carboxy-4-methyl-2-oxopentanoate + proton + Nicotinamide adenine dinucleotide - reduced | cytosol | 1.1.1.85 | 887307.3.497.peg | -
OMCDC: 2-Oxo-4-methyl-3-carboxypentanoate decarboxylation | 3-Carboxy-4-methyl-2-oxopentanoate + proton → 4-methyl-2-oxopentanoate + Carbon dioxide | cytosol | 1.1.1.85 | - | -
IPPMIa: 3-isopropylmalate dehydratase | 3-Carboxy-2-hydroxy-4-methylpentanoate ⇌ 2-Isopropylmaleate + Water | cytosol | 4.2.1.33 | 887307.3.498_15.peg or 887307.3.499_16.peg | -
IPPMIb: 2-isopropylmalate hydratase | 2-Isopropylmaleate + Water ⇌ 3-Carboxy-3-hydroxy-4-methylpentanoate | cytosol | 4.2.1.33 | 887307.3.498_15.peg or 887307.3.499_16.peg | -